PWY-8072 in an organism or community that the file does not name
Subsystem of HB (cumbof/muODE), a genome-scale metabolic model of an organism or community that the file does not name. It holds 6 reactions and 1 gene.

- L-Alanine <-> D-Alanine in the cytosol. alanine racemase (EC 5.1.1.10, 5.1.1.1), encoded by DS996841_1_289. KEGG R00401; MetaNetX MNXR95693.
- L-Glutamine <-> D-Glutamine in the cytosol. glutamine racemase (EC 5.1.1.10, 5.1.1.1), encoded by DS996841_1_289. KEGG R00579; MetaNetX MNXR106589.
- L-Serine <-> D-Serine in the cytosol. serine racemase (EC 5.1.1.10, 5.1.1.1), encoded by DS996841_1_289. KEGG R00589; MetaNetX MNXR104348.
- Ornithine <-> D-Ornithine in the cytosol. ornithine racemase (EC 5.1.1.10, 5.1.1.1), encoded by DS996841_1_289. KEGG R00672; MetaNetX MNXR106636.
- L-Cysteine <-> D-Cysteine in the cytosol. 2-Amino-3-mercaptopropionic acid racemase (EC 5.1.1.10, 5.1.1.1), encoded by DS996841_1_289. KEGG R00903; MetaNetX MNXR106740.
- L-Amino acid <-> D-Amino acid in the cytosol. amino-acid racemase (EC 5.1.1.10, 5.1.1.1), encoded by DS996841_1_289. KEGG R01265; MetaNetX MNXR106895.